Lysine metabolism in Saccharomyces cerevisiae S288C
Subsystem of TFA model of The Consensus Genome-Scale Metabolic Model of Yeast (SchubertP/DeleteriousGenes), a genome-scale metabolic model of Saccharomyces cerevisiae S288C. It holds 13 reactions and 11 genes.

- S-adenosyl-L-methionine + [cytochrome c]-L-lysine <=> H+ + S-adenosyl-L-homocysteine + [cytochrome c]-N6-methyl-L-lysine in the cytoplasm. Cytochrome c lysine N-methyltransferase 1 (EC 2.1.1.59), encoded by CTM1.
- ATP + H+ + L-2-aminoadipate + NADPH => AMP + diphosphate + L-allysine + NADP(+) in the cytoplasm. L-aminoadipate-semialdehyde dehydrogenase (NADPH) (EC 1.2.1.31, 1.2.1.95, 2.7.8.7), encoded by LYS2 and LYS5. PMID 3928261.
- H+ + L-allysine + L-glutamate + NADPH => H2O + L-saccharopine + NADP(+) in the cytoplasm. saccharopine dehydrogenase (NADP, L-glutamate forming) (EC 1.5.1.10), encoded by LYS9. PMID 3123231.
- H2O + L-saccharopine + NAD => 2-oxoglutarate + H+ + L-lysine + NADH + flux forward coupling for R_SACCD2 in the cytoplasm. saccharopine dehydrogenase (NAD, L-lysine forming) (EC 1.5.1.7), encoded by LYS1. PMID 3928261.
- 2-oxoglutarate + L-2-aminoadipate => 2-oxoadipic acid + L-glutamate + flux reverse coupling for R_AATA in the cytoplasm. 2-aminoadipate transaminase (rev) (EC 2.6.1.39, 2.6.1.57, 2.6.1.7), encoded by YER152C or ARO8 or BNA3. PMID 10714900, 19342587.
- 2-oxoadipic acid + L-glutamate => 2-oxoglutarate + L-2-aminoadipate + flux forward coupling for R_AATA in the cytoplasm. 2-aminoadipate transaminase (EC 2.6.1.39, 2.6.1.57, 2.6.1.7), encoded by YER152C or ARO8 or BNA3. PMID 10714900, 19342587.
- citrate [mitochondrion] => isocitrate [mitochondrion] + flux forward coupling for R_ACONTm [cytoplasm]. citrate hydroxymutase (EC 4.2.1.-), encoded by ACO2.
- isocitrate [mitochondrion] => citrate [mitochondrion] + flux reverse coupling for R_ACONTm [cytoplasm]. citrate hydroxymutase (rev) (EC 4.2.1.-), encoded by ACO2.
- but-1-ene-1,2,4-tricarboxylic acid [mitochondrion] + H2O [mitochondrion] => homoisocitrate [mitochondrion] + flux forward coupling for R_HACNHm [cytoplasm]. homoacontinate hydratase (EC 4.2.1.36), encoded by LYS4 or ACO2. PMID 2507177.
- homoisocitrate [mitochondrion] + NAD [mitochondrion] => 2-oxoadipic acid [mitochondrion] + CO2 [mitochondrion] + NADH [mitochondrion] + flux forward coupling for R_r_0545 [cytoplasm]. homoisocitrate dehydrogenase (EC 1.1.1.87), encoded by LYS12. PMID 10714900.
- homoisocitrate [mitochondrion] => but-1-ene-1,2,4-tricarboxylic acid [mitochondrion] + H2O [mitochondrion] + flux reverse coupling for R_HACNHm [cytoplasm]. homoacontinate hydratase (rev) (EC 4.2.1.36), encoded by LYS4 or ACO2. PMID 2507177.
- but-1-ene-1,2,4-tricarboxylic acid [mitochondrion] + H2O [mitochondrion] => homocitrate [mitochondrion] + flux reverse coupling for R_r_0027 [cytoplasm]. 2-methylcitrate dehydratase (rev) (EC 4.2.1.36), encoded by LYS4. PMID 5908136.
- homocitrate [mitochondrion] => but-1-ene-1,2,4-tricarboxylic acid [mitochondrion] + H2O [mitochondrion] + flux forward coupling for R_r_0027 [cytoplasm]. 2-methylcitrate dehydratase (EC 4.2.1.36), encoded by LYS4. PMID 5908136.